Limonene and pinene degradation in Agathobacter rectalis M104/1
Subsystem of 657317.3 (emmamglass/Bacterial_Pathogens_GENRE_Database), a genome-scale metabolic model of Agathobacter rectalis M104/1. It holds 7 reactions and 4 genes.
The model file names no subsystems; reactions are grouped by the subsystem or pathway that their identifiers have in BiGG, VMH, KEGG or MetaCyc, so a group may be only a fragment of its pathway.
The model names genes by KEGG entries, such as lmoi:VV02_16325. These are probably homologs, not this organism's own genes.

reaction | equation | compartment | EC | gene rule | PMID
rxn14136_c: 4-isopropenyl-7-methyloxepan-2-one lactonohydrolase | (4S,7R)-4-Isopropenyl-7-methyl-2-oxo-oxepanone + H2O → (3S)-6-Hydroxy-3-isopropenyl-heptanoate + H+ | cytosol | 3.1.1.83 | lmoi:VV02_16325 or era:ERE_06890 | -
rxn04259_c: Monoterpene Epsilon-Lactone Hydrolase | (3S,6S)-6-Isopropenyl-3-methyl-2-oxo-oxepanone → (5S)-6-Hydroxy-5-isopropenyl-2-methylhexanoate | cytosol | 3.1.1.83 | lmoi:VV02_16325 or era:ERE_06890 | -
rxn04256_c: Monoterpene Epsilon-Lactone Hydrolase | (4R,7R)-4-Isopropenyl-7-methyl-2-oxo-oxepanone → (3R)-6-Hydroxy-3-isopropenyl-heptanoate | cytosol | 3.1.1.83 | lmoi:VV02_16325 or era:ERE_06890 | -
rxn04257_c: Isopropenylmethyloxepan-2-One Lactonohydrolase | (3S,6R)-6-Isopropenyl-3-methyl-2-oxo-oxepanone → (5R)-6-Hydroxy-5-isopropenyl-2-methylhexanoate | cytosol | 3.1.1.83 | lmoi:VV02_16325 or era:ERE_06890 | -
rxn02772_c: Perillyl-alcohol:NAD+ oxidoreductase | Perillyl alcohol + NAD ⇌ Perillaldehyde + NADH + H+ | cytosol | 1.1.1.144 | ag:AAC25032 | -
rxn16224_c: limonene-1,2-epoxide hydrolase | (1R,2R,4S)-1-methyl-4-(prop-1-en-2-yl)cyclohexane-1,2-diol → (4S)-Limonene-1,2-epoxide + H2O | cytosol | 3.3.2.8 | bvi:Bcep1808_6455 | -
rxn04034_c: limonene-1,2-epoxide hydrolase | Limonene-1,2-diol → Limonene oxide + H2O | cytosol | 3.3.2.8 | bvi:Bcep1808_6455 | -